# Cardiolipin Biosynthesis CL(i-13:0/14:0/i-22:0/i-22:0) (SMP0310775)

Organism: Mus musculus
Category: Metabolite Pathway / Metabolic

## Summary
Cardiolipin (CL) is an important component of the inner mitochondrial membrane where it constitutes about 20% of the total lipid composition. It is essential for the optimal function of numerous enzymes that are involved in mitochondrial energy metabolism (Wikipedia). Cardiolipin biosynthesis occurs mainly in the mitochondria, but there also exists an alternative synthesis route for CDP-diacylglycerol that takes place in the endoplasmic reticulum. This second route may supplement this pathway. All membrane-localized enzymes are coloured dark green in the image. First, dihydroxyacetone phosphate (or glycerone phosphate) from glycolysis is used by the cytosolic enzyme glycerol-3-phosphate dehydrogenase [NAD(+)] to synthesize sn-glycerol 3-phosphate. Second, the mitochondrial outer membrane enzyme glycerol-3-phosphate acyltransferase esterifies an acyl-group to the sn-1 position of sn-glycerol 3-phosphate to form 1-acyl-sn-glycerol 3-phosphate (lysophosphatidic acid or LPA). Third, the enzyme 1-acyl-sn-glycerol-3-phosphate acyltransferase converts LPA into phosphatidic acid (PA or 1,2-diacyl-sn-glycerol 3-phosphate) by esterifying an acyl-group to the sn-2 position of the glycerol backbone. PA is then transferred to the inner mitochondrial membrane to continue cardiolipin synthesis. Fourth, magnesium-dependent phosphatidate cytidylyltransferase catalyzes the conversion of PA into CDP-diacylglycerol. Fifth, CDP-diacylglycerol--glycerol-3-phosphate 3-phosphatidyltransferase synthesizes phosphatidylglycerophosphate (PGP). Sixth, phosphatidylglycerophosphatase and protein-tyrosine phosphatase dephosphorylates PGP to form phosphatidylglycerol (PG). Last, cardiolipin synthase catalyzes the synthesis of cardiolipin by transferring a phosphatidyl group from a second CDP-diacylglycerol to PG. It requires a divalent metal cation cofactor.

## Proteins
Glycerol-3-phosphate dehydrogenase [NAD(+)], cytoplasmic (Gpd1, P13707); Glycerol-3-phosphate dehydrogenase [NAD(+)], cytoplasmic (Gpd1, Q5DTS5); 1-Acyl-sn-glycerol-3-phosphate acyltransferase epsilon (Agpat5, Q9D1E8); 1-acyl-sn-glycerol-3-phosphate acyltransferase epsilon (Agpat5, Q8CGN6); Phosphatidate cytidylyltransferase 2 (Cds2, Q99L43); Phosphatidate cytidylyltransferase 2 (Cds2, Q6NSU1); CDP-diacylglycerol--glycerol-3-phosphate 3-phosphatidyltransferase, mitochondrial (Pgs1, Q8BHF7); CDP-diacylglycerol--glycerol-3-phosphate 3-phosphatidyltransferase, mitochondrial (Pgs1, Q8R4R7); Phosphatidylglycerophosphatase and protein-tyrosine phosphatase 1 (Ptpmt1, Q66GT5); Phosphatidylglycerophosphatase and protein-tyrosine phosphatase 1 (Ptpmt1, Q9D622); Glycerol-3-phosphate acyltransferase; Cardiolipin synthase

## Genes in the diagram
Gpam, Crls1

## Metabolites
CDP-DG(i-22:0/i-22:0); Coenzyme A; Cytidine monophosphate; Cytidine triphosphate; Dihydroxyacetone phosphate; Glycerol 3-phosphate; Hydrogen Ion; Isotridecanoyl-CoA; LysoPA(i-13:0/0:0); NAD; NADH; PG(16:0/16:0); Phosphate; Pyrophosphate; Tetradecanoyl-CoA ; Water

## Reactions among these elements
1. Dihydroxyacetone phosphate + NADH => Glycerol 3-phosphate + NAD; enzyme: Glycerol-3-phosphate dehydrogenase [NAD(+)], cytoplasmic (Gpd1)
2. Isotridecanoyl-CoA + Glycerol 3-phosphate => Coenzyme A + LysoPA(i-13:0/0:0); enzyme: Glycerol-3-phosphate acyltransferase

## References
PMID 3027100, PMID 3755721, PMID 3015943, PMID 1721057, PMID 16682971, PMID 16141072